De Novo Triacylglycerol Biosynthesis TG(10:0/13:0/8:0) (SMP0104754, PW105795)

Organism: Rattus norvegicus
Category: Metabolic

Summary:
A triglyceride (TG, triacylglycerol, TAG, or triacylglyceride) is an ester derived from glycerol and three fatty acids. Triglycerides are the main constituents of body fat in humans and other animals, as well as vegetable fat. They are also present in the blood to enable the bidirectional transference of adipose fat and blood glucose from the liver, and are a major component of human skin oils (Wikipedia). De novo biosynthesis of triglycerides is also known as the phosphatidic acid pathway, and it is mainly associated with the liver and adipose tissue. All membrane-localized enzymes are coloured dark green in the image. First, dihydroxyacetone phosphate (or glycerone phosphate) from glycolysis is used by the cytosolic enzyme glycerol-3-phosphate dehydrogenase [NAD(+)] to synthesize sn-glycerol 3-phosphate. Second, the mitochondrial outer membrane enzyme glycerol-3-phosphate acyltransferase esterifies an acyl-group to the sn-1 position of sn-glycerol 3-phosphate to form 1-acyl-sn-glycerol 3-phosphate (lysophosphatidic acid or LPA). The next three steps are localized to the endoplasmic reticulum membrane. The enzyme 1-acyl-sn-glycerol-3-phosphate acyltransferase converts LPA into phosphatidic acid (1,2-diacyl-sn-glycerol 3-phosphate) by esterifying an acyl-group to the sn-2 position of the glycerol backbone. Next, magnesium-dependent phosphatidate phosphatase catalyzes the conversion of phosphatidic acid into diacylglycerol. Last, the enzyme diacylglycerol O-acyltransferase synthesizes triacylglycerol from diacylglycerol and a fatty acyl-CoA.

Reactions and transport:
1. NADH + Dihydroxyacetone phosphate + Hydrogen Ion => NAD + Glycerol 3-phosphate; enzyme: Glycerol-3-phosphate dehydrogenase [NAD(+)], cytoplasmic (Gpd1l)
2. Decanoyl-CoA + Glycerol 3-phosphate => Coenzyme A + LPA(10:0/0:0); enzyme: Glycerol-3-phosphate acyltransferase 2, mitochondrial (Gpat2)
3. Transport: LPA(10:0/0:0) [Mitochondrial Outer Membrane] => LPA(10:0/0:0) [Endoplasmic Reticulum Membrane]
4. Tridecanoyl-CoA + LPA(10:0/0:0) => Coenzyme A + PA(10:0/13:0); enzyme: 1-acylglycerol-3-phosphate O-acyltransferase 1
5. Water + PA(10:0/13:0) => DG(10:0/13:0/0:0) + Phosphate; enzyme: Lipin 2
6. DG(10:0/13:0/0:0) + Octanoyl-CoA => Coenzyme A + TG(10:0/13:0/8:0); enzyme: Diacylglycerol O-acyltransferase (Dgat1)

Linked pathways:
Glycolysis via Dihydroxyacetone phosphate

Proteins:
Glycerol-3-phosphate dehydrogenase [NAD(+)] (Gpd1l, D3ZAP9); Glycerol-3-phosphate acyltransferase 2, mitochondrial (Gpat2, D3ZI76); 1-acylglycerol-3-phosphate O-acyltransferase 1; Lipin 2; Diacylglycerol O-acyltransferase 1 (Dgat1, Q9ERM3)

Metabolites:
Coenzyme A; DG(10:0/13:0/0:0); Decanoyl-CoA; Dihydroxyacetone phosphate; Glycerol 3-phosphate; Hydrogen Ion; LPA(10:0/0:0); NAD; NADH; Octanoyl-CoA; PA(10:0/13:0); Phosphate; TG(10:0/13:0/8:0); Tridecanoyl-CoA; Water